A KEGG organism pathway
Organism: Streptomyces lydicus 103 (Prokaryotes > Bacteria > Actinomycetota > Streptomyces)
Projected from a reference pathway through KEGG orthologs, so not all of it need apply to this organism.
Only part of this genome's gene assignments is listed here.

Interactions and regulation (reference wiring, genes placed by orthology)
  Key: -> activation, -| inhibition, => induced expression, =| repressed expression, --- binding, -+- dissociation, ..> indirect effect, -/- lost interaction, ... state change.
  SL103_18525 [penP] group (SL103_18525 [penP], SL103_18535 [penP], SL103_19295 [penP], SL103_22405 [penP]) -| beta-Lactam antibiotics
  beta-Lactam antibiotics -| SL103_30585 [mrcA]; SL103_06060 [mrdA]; SL103_08825 [ftsI]
  beta-Lactam antibiotics -> SL103_30285 [oppA] group (SL103_30285 [oppA], SL103_30280 [oppB], SL103_30275 [oppC], SL103_30270 [oppD], SL103_30265 [oppF]) (indirect effect)
  beta-Lactam antibiotics -> SL103_12475 [blaR1]
  SL103_30285 [oppA] group -> SL103_05500 [nagZ]/SL103_29640 [nagZ] (indirect effect)

Genes
  SL103_05500: beta-N-acetylhexosaminidase [K01207; EC 3.2.1.52]
  SL103_29640: beta-N-acetylhexosaminidase [K01207; EC 3.2.1.52]
  SL103_12475: hypothetical protein [K02172]
  SL103_08825: cell division protein FtsI (penicillin-binding protein 3) [K03587; EC 3.4.16.4]
  SL103_30585: penicillin-binding protein 1A [K05366; EC 2.4.99.28, 3.4.16.4]
  SL103_06060: penicillin-binding protein 2 [K05515; EC 3.4.16.4]
  SL103_30265: peptide ABC transporter ATP-binding protein [K10823]
  SL103_30285: peptide ABC transporter substrate-binding protein [K15580]
  SL103_30280: ABC transporter permease [K15581]
  SL103_30275: peptide ABC transporter permease [K15582]
  SL103_30270: methionine ABC transporter ATP-binding protein [K15583]
  SL103_18525: beta-lactamase class A [K17836; EC 3.5.2.6]
  SL103_18535: beta-lactamase class A [K17836; EC 3.5.2.6]
  SL103_19295: beta-lactamase class A [K17836; EC 3.5.2.6]
  SL103_22405: beta-lactamase class A [K17836; EC 3.5.2.6]

This pathway is beta-Lactam resistance - Streptomyces lydicus 103.
KEGG pathway slc01501
Class: Human Diseases > Drug resistance: antimicrobial
